Glycerophospholipid metabolism in Pseudomonas aeruginosa SJTD 1 (part 1 of 2)
Subsystem of AGORA2 Pseudomonas aeruginosa SJTD 1, a genome-scale metabolic model of Pseudomonas aeruginosa SJTD 1, version 2.01. It holds 194 reactions and 79 genes.
Reactions are grouped by the subsystem they have in other AGORA2 strains.

reaction | equation | compartment | EC | gene rule | PMID
CDPcholine:1-alkenyl-2-acylglycerol cholinephosphotransferase | 1-Alkenyl-2-acylglycerol + CDPcholine <=> Choline plasmalogen + CMP + H+ | cytoplasm | - | WP_003158254.1 | -
Acetyl-CoA:1-alkyl-sn-glycero-3-phosphate 2-O-acetyltransferase | 1-alkyl-sn-glycerol 3-phosphate(1-) + Acetyl-CoA + H+ <=> 2-Acetyl-1-alkyl-sn-glycero-3-phosphate + CoA | cytoplasm | - | A214_RS12720 | -
14-methyl-hexa-decanoyl-ACP[acyl-carrier-protein] transferase | 14-methyl-hexa-decanoyl-ACP + CoA <=> acyl carrier protein + fa12coa,Anteiso-C17:0 CoA Anteisoheptadecanoyl-CoA | cytoplasm | 2.3.1.180 | A214_RS03730 or A214_RS23345 | -
2-methylbutanoyl-CoA[acyl-carrier-protein] transferase | 2-methylbutanoyl-CoA(4-) + acyl carrier protein <=> 2-methylbutanoyl-ACP,2-methylbutyryl-ACP + CoA | cytoplasm | 2.3.1.180 | A214_RS23345 or A214_RS03730 | -
12-methyl-tetra-decanoyl-ACP[acyl-carrier-protein] transferase | 12-methyl-tetra-decanoyl-ACP + CoA <=> acyl carrier protein + fa4coa,Anteiso-C15:0 CoA Anteisopentadecanoyl-CoA | cytoplasm | 2.3.1.180 | A214_RS03730 or A214_RS23345 | -
2-methylpropionyl-CoA[acyl-carrier-protein] transferase | acyl carrier protein + isobutyryl-CoA(4-) <=> 2-methylpropionyl-ACP,isobutyryl-ACP + CoA | cytoplasm | 2.3.1.180 | A214_RS03730 or A214_RS23345 | -
14-methyl-pentadecanoyl-ACP[acyl-carrier-protein] transferase | 14-methyl-pentadecanoyl-ACP + CoA <=> acyl carrier protein + fa6coa,Iso-C16:0 CoA Isohexadecanoyl-CoA | cytoplasm | 2.3.1.180 | A214_RS03730 or A214_RS23345 | -
15-methyl-hexa-decanoyl-ACP[acyl-carrier-protein] transferase | 15-methyl-hexa-decanoyl-ACP + CoA <=> acyl carrier protein + fa11coa, Iso-C17:0 CoA Isoheptadecanoyl-CoA | cytoplasm | 2.3.1.180 | A214_RS03730 or A214_RS23345 | -
13-methyl-tetra-decanoyl-ACP[acyl-carrier-protein] transferase | 13-methyl-tetra-decanoyl-ACP + CoA <=> acyl carrier protein + fa3coa,Iso-C15:0 CoA Isopentadecanoyl-CoA | cytoplasm | 2.3.1.180 | A214_RS03730 or A214_RS23345 | -
12-methyl-tridecanoyl-ACP[acyl-carrier-protein] transferase | 12-methyl-tridecanoyl-ACP + CoA <=> acyl carrier protein + fa1coa,Iso-C14:0 CoA Isotetradecanoyl-CoA | cytoplasm | 2.3.1.180 | A214_RS23345 or A214_RS03730 | -
3-methylbutanoyl-CoA[acyl-carrier-protein] transferase | acyl carrier protein + Isovaleryl-CoA <=> 3-methylbutanoyl-ACP,isovaleryl-ACP + CoA | cytoplasm | 2.3.1.180 | A214_RS03730 or A214_RS23345 | -
hexadecanoyl-ACP[acyl-carrier-protein] transferase | CoA + Palmitoyl-ACP (n-C16:0ACP) <=> acyl carrier protein + Palmitoyl-CoA (n-C16:0CoA) | cytoplasm | 2.3.1.180 | A214_RS23345 or A214_RS03730 | -
stearyl-ACP[acyl-carrier-protein] transferase | CoA + Octadecanoyl-ACP (n-C18:0ACP) <=> acyl carrier protein + Stearoyl-CoA (n-C18:0CoA) | cytoplasm | 2.3.1.180 | A214_RS03730 or A214_RS23345 | -
tetradecanoyl-ACP[acyl-carrier-protein] transferase | CoA + Myristoyl-ACP (n-C14:0ACP) <=> acyl carrier protein + Tetradecanoyl-CoA (n-C14:0CoA) | cytoplasm | 2.3.1.180 | A214_RS23345 or A214_RS03730 | -
myristoyl-1-acylglycerol-3-phosphate O-acyltransferase | 1-tetradecanoyl-sn-glycerol 3-phosphate + Tetradecanoyl-CoA (n-C14:0CoA) => CoA + 1,2-ditetradecanoyl-sn-glycerol 3-phosphate | cytoplasm | 2.3.1.51 | A214_RS04760 or WP_003113327.1 or A214_RS11180 or A214_RS02980 or WP_003103796.1 or A214_RS20985 | -
CDP-diacylglycerol synthetase (n-C14:0) | CTP + H+ + 1,2-ditetradecanoyl-sn-glycerol 3-phosphate => CDP-1,2-ditetradecanoylglycerol + Diphosphate | cytoplasm | 2.7.7.41 | A214_RS26770 or WP_003089962.1 or WP_003092388.1 or A214_RS20980 | -
Phosphatidylglycerol synthase (n-C14:0) | CDP-1,2-ditetradecanoylglycerol + Glycerol 3-phosphate => CMP + H+ + Phosphatidylglycerophosphate (ditetradecanoyl, n-C14:0) | cytoplasm | 2.7.8.5 | A214_RS21240 or WP_003090349.1 or A214_RS21005 | -
phosphatidylglycerol phosphate phosphatase (n-C14:0) | H2O + Phosphatidylglycerophosphate (ditetradecanoyl, n-C14:0) => Phosphatidylglycerol (ditetradecanoyl, n-C14:0) + phosphate | cytoplasm | 3.1.3.27 | WP_003093304.1 or A214_RS00285 | -
myristoyl-cardiolipin synthase | 2 Phosphatidylglycerol (ditetradecanoyl, n-C14:0) <=> cardiolipin (tetratetradecanoyl, n-C14:0) + Glycerol | cytoplasm | 2.7.8.- | A214_RS19065 or A214_RS05675 or A214_RS06120 or A214_RS11240 | -
palmitoyl-cardiolipin synthase | 2 Phosphatidylglycerol (dihexadecanoyl, n-C16:0) <=> cardiolipin (tetrahexadecanoyl, n-C16:0) + Glycerol | cytoplasm | 2.7.8.- | A214_RS05675 or A214_RS19065 or A214_RS11240 or A214_RS06120 | -
stearoyl-cardiolipin synthase | 2 Phosphatidylglycerol (dioctadecanoyl, n-C18:0) <=> cardiolipin (tetraoctadecanoyl, n-C18:0) + Glycerol | cytoplasm | 2.7.8.- | A214_RS06120 or A214_RS11240 or A214_RS19065 or A214_RS05675 | -
anteisopentadecanoyl-cardiolipin synthase | 2 Phosphatidylglycerol (12-methyl-tetradecanoyl, anteiso-C15) <=> cardiolipin (12-methyl-tetradecanoyl, anteiso-C15) + Glycerol | cytoplasm | 2.7.8.- | A214_RS06120 or A214_RS11240 or A214_RS19065 or A214_RS05675 | -
anteisoheptadecanoyl-cardiolipin synthase | 2 Phosphatidylglycerol (14-methyl-hexadecanoyl, anteiso-C17) <=> cardiolipin (14-methyl-hexadecanoyl, anteiso-C17) + Glycerol | cytoplasm | 2.7.8.- | A214_RS19065 or A214_RS05675 or A214_RS11240 or A214_RS06120 | -
isotetradecanoyl-cardiolipin synthase | 2 Phosphatidylglycerol (12-methyltridecanoyl, iso-C14) <=> cardiolipin (12-methyl-tridecanoyl, iso-C14) + Glycerol | cytoplasm | 2.7.8.- | A214_RS11240 or A214_RS06120 or A214_RS05675 or A214_RS19065 | -
isopentadecanoyl-cardiolipin synthase | 2 Phosphatidylglycerol (13-methyltetradecanoyl, iso-C15) <=> cardiolipin (13-methyl-tetradecanoyl, iso-C15) + Glycerol | cytoplasm | 2.7.8.- | A214_RS06120 or A214_RS11240 or A214_RS05675 or A214_RS19065 | -
isohexadecanoyl-cardiolipin synthase | 2 Phosphatidylglycerol (14-methylpentadecanoyl, iso-C16) <=> cardiolipin (14-methyl-pentadecanoyl, iso-C16) + Glycerol | cytoplasm | 2.7.8.- | A214_RS19065 or A214_RS05675 or A214_RS06120 or A214_RS11240 | -
isoheptadecanoyl-cardiolipin synthase | 2 Phosphatidylglycerol (15-methyl-hexadecanoyl, iso-C17) <=> cardiolipin (15-methyl-hexadecanoyl, iso-C17) + Glycerol | cytoplasm | 2.7.8.- | A214_RS11240 or A214_RS06120 or A214_RS05675 or A214_RS19065 | -
Glycerol Kinase | ATP + Glycerol => ADP + Glycerol 3-phosphate + H+ | cytoplasm | 2.7.1.30 | WP_003092161.1 or A214_RS26410 or WP_003083163.1 or A214_RS26425 or WP_003092168.1 | -
glycerol-3-phosphate acyltransferase (C12:0) | Dodecanoyl-ACP (n-C12:0ACP) + Glycerol 3-phosphate => 1-acyl-sn-glycerol 3-phosphate(2-) + acyl carrier protein | cytoplasm | 2.3.1.15 | WP_003085061.1 or A214_RS26880 or (A214_RS01840 and A214_RS23350) | -
1-tetradecanoyl-sn-glycerol 3-phosphate O-acyltransferase (n-C12:0) | 1-acyl-sn-glycerol 3-phosphate(2-) + Dodecanoyl-ACP (n-C12:0ACP) => acyl carrier protein + 1,2-didodecanoyl-sn-glycerol 3-phosphate | cytoplasm | 2.3.1.51 | A214_RS11180 or A214_RS02980 or A214_RS04760 or WP_003113327.1 or WP_003103796.1 or A214_RS20985 | -
CDP-diacylglycerol synthetase (n-C12:0) | CTP + H+ + 1,2-didodecanoyl-sn-glycerol 3-phosphate => CDP-1,2-didodecanoylglycerol + Diphosphate | cytoplasm | 2.7.7.41 | A214_RS26770 or WP_003089962.1 or WP_003092388.1 or A214_RS20980 | -
Phosphatidylglycerol synthase (n-C12:0) | CDP-1,2-didodecanoylglycerol + Glycerol 3-phosphate => CMP + H+ + Phosphatidylglycerophosphate (didodecanoyl, n-C12:0) | cytoplasm | 2.7.8.5 | A214_RS21005 or WP_003090349.1 or A214_RS21240 | -
phosphatidylglycerol phosphate phosphatase (n-C14:0) | H2O + Phosphatidylglycerophosphate (didodecanoyl, n-C12:0) => Phosphatidylglycerol (didodecanoyl, n-C12:0) + phosphate | cytoplasm | 3.1.3.27 | A214_RS00285 or WP_003093304.1 | -
Phosphatidylserine syntase (n-C12:0) | CDP-1,2-didodecanoylglycerol + L-serine => CMP + H+ + phosphatidylserine (didodecanoyl, n-C12:0) | cytoplasm | 2.7.8.8 | A214_RS09290 | -
Phosphatidylserine decarboxylase (n-C12:0) | H+ + phosphatidylserine (didodecanoyl, n-C12:0) => CO2 + phosphatidylethanolamine (didodecanoyl, n-C12:0) | cytoplasm | 4.1.1.65 | A214_RS07930 | -
Lysophospholipase L1 (2-acylglycerophosphotidate, n-C12:0) | 1-acyl-sn-glycerol 3-phosphate(2-) + H2O => laurate + Glycerol 3-phosphate + H+ | cytoplasm | 3.1.1.5 | A214_RS25070 or A214_RS03240 or WP_003122122.1 | -
glycerol-3-phosphate acyltransferase (C14:0) | Glycerol 3-phosphate + Myristoyl-ACP (n-C14:0ACP) => 1-tetradecanoyl-sn-glycerol 3-phosphate + acyl carrier protein | cytoplasm | 2.3.1.15 | A214_RS26880 or WP_003085061.1 or (A214_RS01840 and A214_RS23350) | -
1-tetradecanoyl-sn-glycerol 3-phosphate O-acyltransferase (n-C14:0) | 1-tetradecanoyl-sn-glycerol 3-phosphate + Myristoyl-ACP (n-C14:0ACP) => acyl carrier protein + 1,2-ditetradecanoyl-sn-glycerol 3-phosphate | cytoplasm | 2.3.1.51 | A214_RS20985 or WP_003103796.1 or A214_RS02980 or A214_RS11180 or WP_003113327.1 or A214_RS04760 | -
Lysophospholipase L1 (2-acylglycerophosphotidate, n-C14:0) | 1-tetradecanoyl-sn-glycerol 3-phosphate + H2O => Glycerol 3-phosphate + H+ + tetradecanoate (n-C14:0) | cytoplasm | 3.1.1.5 | WP_003122122.1 or A214_RS03240 or A214_RS25070 | -
glycerol-3-phosphate acyltransferase (C14:1) | Glycerol 3-phosphate + cis-tetradec-7-enoyl-[acyl-carrier protein] (n-C14:1) => 1-tetradec-7-enoyl-sn-glycerol 3-phosphate + acyl carrier protein | cytoplasm | 2.3.1.15 | A214_RS26880 or WP_003085061.1 or (A214_RS23350 and A214_RS01840) | -
1-tetradec-7-enoyl-sn-glycerol 3-phosphate O-acyltransferase (n-C14:1) | 1-tetradec-7-enoyl-sn-glycerol 3-phosphate + cis-tetradec-7-enoyl-[acyl-carrier protein] (n-C14:1) => acyl carrier protein + 1,2-ditetradec-7-enoyl-sn-glycerol 3-phosphate | cytoplasm | 2.3.1.51 | A214_RS20985 or WP_003103796.1 or A214_RS11180 or A214_RS02980 or A214_RS04760 or WP_003113327.1 | -
CDP-diacylglycerol synthetase (n-C14:1) | CTP + H+ + 1,2-ditetradec-7-enoyl-sn-glycerol 3-phosphate => CDP-1,2-ditetradec-7-enoylglycerol + Diphosphate | cytoplasm | 2.7.7.41 | A214_RS26770 or A214_RS20980 or WP_003089962.1 or WP_003092388.1 | -
Phosphatidylglycerol synthase (n-C14:1) | CDP-1,2-ditetradec-7-enoylglycerol + Glycerol 3-phosphate => CMP + H+ + Phosphatidylglycerophosphate (ditetradec-7-enoyl, n-C14:1) | cytoplasm | 2.7.8.5 | WP_003090349.1 or A214_RS21005 or A214_RS21240 | -
phosphatidylglycerol phosphate phosphatase (n-C14:1) | H2O + Phosphatidylglycerophosphate (ditetradec-7-enoyl, n-C14:1) => Phosphatidylglycerol (ditetradec-7-enoyl, n-C14:1) + phosphate | cytoplasm | 3.1.3.27 | A214_RS00285 or WP_003093304.1 | -
Phosphatidylserine syntase (n-C14:1) | CDP-1,2-ditetradec-7-enoylglycerol + L-serine => CMP + H+ + phosphatidylserine (ditetradec-7-enoyl, n-C14:1) | cytoplasm | 2.7.8.8 | A214_RS09290 | -
Phosphatidylserine decarboxylase (n-C14:1) | H+ + phosphatidylserine (ditetradec-7-enoyl, n-C14:1) => CO2 + phosphatidylethanolamine (ditetradec-7-enoyl, n-C14:1) | cytoplasm | 4.1.1.65 | A214_RS07930 | -
Lysophospholipase L1 (2-acylglycerophosphotidate, n-C14:1) | 1-tetradec-7-enoyl-sn-glycerol 3-phosphate + H2O => Glycerol 3-phosphate + H+ + tetradecenoate (n-C14:1) | cytoplasm | 3.1.1.5 | A214_RS25070 or WP_003122122.1 or A214_RS03240 | -
glycerol-3-phosphate acyltransferase (C16:0) | Glycerol 3-phosphate + Palmitoyl-ACP (n-C16:0ACP) => 1-hexadecanoyl-sn-glycerol 3-phosphate + acyl carrier protein | cytoplasm | 2.3.1.15 | A214_RS26880 or WP_003085061.1 or (A214_RS23350 and A214_RS01840) | -
palmitoyl-1-acylglycerol-3-phosphate O-acyltransferase | 1-hexadecanoyl-sn-glycerol 3-phosphate + Palmitoyl-CoA (n-C16:0CoA) => CoA + 1,2-dihexadecanoyl-sn-glycerol 3-phosphate | cytoplasm | 2.3.1.51 | WP_003103796.1 or A214_RS20985 or A214_RS02980 or A214_RS11180 or WP_003113327.1 or A214_RS04760 | -
CDP-diacylglycerol synthetase (n-C16:0) | CTP + H+ + 1,2-dihexadecanoyl-sn-glycerol 3-phosphate => CDP-1,2-dihexadecanoylglycerol + Diphosphate | cytoplasm | 2.7.7.41 | WP_003092388.1 or WP_003089962.1 or A214_RS20980 or A214_RS26770 | -
Phosphatidylglycerol synthase (n-C16:0) | CDP-1,2-dihexadecanoylglycerol + Glycerol 3-phosphate => CMP + H+ + Phosphatidylglycerophosphate (dihexadecanoyl, n-C16:0) | cytoplasm | 2.7.8.5 | A214_RS21240 or A214_RS21005 or WP_003090349.1 | -
phosphatidylglycerol phosphate phosphatase (n-C16:0) | H2O + Phosphatidylglycerophosphate (dihexadecanoyl, n-C16:0) => Phosphatidylglycerol (dihexadecanoyl, n-C16:0) + phosphate | cytoplasm | 3.1.3.27 | WP_003093304.1 or A214_RS00285 | -
Phosphatidylserine syntase (n-C16:0) | CDP-1,2-dihexadecanoylglycerol + L-serine => CMP + H+ + phosphatidylserine (dihexadecanoyl, n-C16:0) | cytoplasm | 2.7.8.8 | A214_RS09290 | -
Phosphatidylserine decarboxylase (n-C16:0) | H+ + phosphatidylserine (dihexadecanoyl, n-C16:0) => CO2 + phosphatidylethanolamine (dihexadecanoyl, n-C16:0) | cytoplasm | 4.1.1.65 | A214_RS07930 | -
1-hexadecanoyl-sn-glycerol 3-phosphate O-acyltransferase (n-C16:0) | 1-hexadecanoyl-sn-glycerol 3-phosphate + Palmitoyl-ACP (n-C16:0ACP) => acyl carrier protein + 1,2-dihexadecanoyl-sn-glycerol 3-phosphate | cytoplasm | 2.3.1.51 | A214_RS11180 or A214_RS02980 or A214_RS04760 or WP_003113327.1 or WP_003103796.1 or A214_RS20985 | -
Lysophospholipase L1 (2-acylglycerophosphotidate, n-C16:0) | 1-hexadecanoyl-sn-glycerol 3-phosphate + H2O => Glycerol 3-phosphate + H+ + Hexadecanoate (n-C16:0) | cytoplasm | 3.1.1.5 | WP_003122122.1 or A214_RS03240 or A214_RS25070 | -
glycerol-3-phosphate acyltransferase (C16:1) | Glycerol 3-phosphate + cis-hexadec-9-enoyl-[acyl-carrier protein] (n-C16:1) => 1-hexadec-9-enoyl-sn-glycerol 3-phosphate + acyl carrier protein | cytoplasm | 2.3.1.15 | A214_RS26880 or WP_003085061.1 or (A214_RS23350 and A214_RS01840) | -
1-hexadec-7-enoyl-sn-glycerol 3-phosphate O-acyltransferase (n-C16:1) | 1-hexadec-9-enoyl-sn-glycerol 3-phosphate + cis-hexadec-9-enoyl-[acyl-carrier protein] (n-C16:1) => acyl carrier protein + 1,2-dihexadec-9-enoyl-sn-glycerol 3-phosphate | cytoplasm | 2.3.1.51 | A214_RS20985 or WP_003103796.1 or A214_RS04760 or WP_003113327.1 or A214_RS11180 or A214_RS02980 | -
CDP-diacylglycerol synthetase (n-C16:1) | CTP + H+ + 1,2-dihexadec-9-enoyl-sn-glycerol 3-phosphate => CDP-1,2-dihexadec-9-enoylglycerol + Diphosphate | cytoplasm | 2.7.7.41 | A214_RS26770 or WP_003092388.1 or WP_003089962.1 or A214_RS20980 | -
Phosphatidylglycerol synthase (n-C16:1) | CDP-1,2-dihexadec-9-enoylglycerol + Glycerol 3-phosphate => CMP + H+ + Phosphatidylglycerophosphate (dihexadec-9-enoyl, n-C16:1) | cytoplasm | 2.7.8.5 | A214_RS21240 or A214_RS21005 or WP_003090349.1 | -
phosphatidylglycerol phosphate phosphatase (n-C16:1) | H2O + Phosphatidylglycerophosphate (dihexadec-9-enoyl, n-C16:1) => Phosphatidylglycerol (dihexadec-9-enoyl, n-C16:1) + phosphate | cytoplasm | 3.1.3.27 | WP_003093304.1 or A214_RS00285 | -
Phosphatidylserine syntase (n-C16:1) | CDP-1,2-dihexadec-9-enoylglycerol + L-serine => CMP + H+ + phosphatidylserine (dihexadec-9-enoyl, n-C16:1) | cytoplasm | 2.7.8.8 | A214_RS09290 | -
Phosphatidylserine decarboxylase (n-C16:1) | H+ + phosphatidylserine (dihexadec-9-enoyl, n-C16:1) => CO2 + phosphatidylethanolamine (dihexadec-9enoyl, n-C16:1) | cytoplasm | 4.1.1.65 | A214_RS07930 | -
Lysophospholipase L1 (2-acylglycerophosphotidate, n-C16:1) | 1-hexadec-9-enoyl-sn-glycerol 3-phosphate + H2O => Glycerol 3-phosphate + H+ + Hexadecenoate (n-C16:1) | cytoplasm | 3.1.1.5 | WP_003122122.1 or A214_RS03240 or A214_RS25070 | -
glycerol-3-phosphate acyltransferase (C18:0) | Glycerol 3-phosphate + Octadecanoyl-ACP (n-C18:0ACP) => 1-octadecanoyl-sn-glycerol 3-phosphate + acyl carrier protein | cytoplasm | 2.3.1.15 | WP_003085061.1 or A214_RS26880 or (A214_RS23350 and A214_RS01840) | -
stearoyl-1-acylglycerol-3-phosphate O-acyltransferase | 1-octadecanoyl-sn-glycerol 3-phosphate + Stearoyl-CoA (n-C18:0CoA) => CoA + 1,2-dioctadecanoyl-sn-glycerol 3-phosphate | cytoplasm | 2.3.1.51 | A214_RS11180 or A214_RS02980 or A214_RS04760 or WP_003113327.1 or A214_RS20985 or WP_003103796.1 | -
CDP-diacylglycerol synthetase (n-C18:0) | CTP + H+ + 1,2-dioctadecanoyl-sn-glycerol 3-phosphate => CDP-1,2-dioctadecanoylglycerol + Diphosphate | cytoplasm | 2.7.7.41 | A214_RS20980 or WP_003092388.1 or WP_003089962.1 or A214_RS26770 | -
Phosphatidylglycerol synthase (n-C18:0) | CDP-1,2-dioctadecanoylglycerol + Glycerol 3-phosphate => CMP + H+ + Phosphatidylglycerophosphate (dioctadecanoyl, n-C18:0) | cytoplasm | 2.7.8.5 | A214_RS21005 or WP_003090349.1 or A214_RS21240 | -
phosphatidylglycerol phosphate phosphatase (n-C18:0) | H2O + Phosphatidylglycerophosphate (dioctadecanoyl, n-C18:0) => Phosphatidylglycerol (dioctadecanoyl, n-C18:0) + phosphate | cytoplasm | 3.1.3.27 | WP_003093304.1 or A214_RS00285 | -
Phosphatidylserine syntase (n-C18:0) | CDP-1,2-dioctadecanoylglycerol + L-serine => CMP + H+ + phosphatidylserine (dioctadecanoyl, n-C18:0) | cytoplasm | 2.7.8.8 | A214_RS09290 | -
Phosphatidylserine decarboxylase (n-C18:0) | H+ + phosphatidylserine (dioctadecanoyl, n-C18:0) => CO2 + phosphatidylethanolamine (dioctadecanoyl, n-C18:0) | cytoplasm | 4.1.1.65 | A214_RS07930 | -
1-octadecanoyl-sn-glycerol 3-phosphate O-acyltransferase (n-C18:0) | 1-octadecanoyl-sn-glycerol 3-phosphate + Octadecanoyl-ACP (n-C18:0ACP) => acyl carrier protein + 1,2-dioctadecanoyl-sn-glycerol 3-phosphate | cytoplasm | 2.3.1.51 | WP_003103796.1 or A214_RS20985 or A214_RS11180 or A214_RS02980 or A214_RS04760 or WP_003113327.1 | -
Lysophospholipase L1 (2-acylglycerophosphotidate, n-C18:0) | 1-octadecanoyl-sn-glycerol 3-phosphate + H2O => Glycerol 3-phosphate + H+ + octadecanoate (n-C18:0) | cytoplasm | 3.1.1.5 | A214_RS25070 or A214_RS03240 or WP_003122122.1 | -
glycerol-3-phosphate acyltransferase (C18:1) | Glycerol 3-phosphate + cis-octadec-11-enoyl-[acyl-carrier protein] (n-C18:1) => 1-octadec-11-enoyl-sn-glycerol 3-phosphate + acyl carrier protein | cytoplasm | 2.3.1.15 | A214_RS26880 or WP_003085061.1 or (A214_RS23350 and A214_RS01840) | -
1-octadec-7-enoyl-sn-glycerol 3-phosphate O-acyltransferase (n-C18:1) | 1-octadec-11-enoyl-sn-glycerol 3-phosphate + cis-octadec-11-enoyl-[acyl-carrier protein] (n-C18:1) => acyl carrier protein + 1,2-dioctadec-11-enoyl-sn-glycerol 3-phosphate | cytoplasm | 2.3.1.51 | A214_RS20985 or WP_003103796.1 or A214_RS11180 or A214_RS02980 or A214_RS04760 or WP_003113327.1 | -
CDP-diacylglycerol synthetase (n-C18:1) | CTP + H+ + 1,2-dioctadec-11-enoyl-sn-glycerol 3-phosphate => CDP-1,2-dioctadec-11-enoylglycerol + Diphosphate | cytoplasm | 2.7.7.41 | WP_003092388.1 or WP_003089962.1 or A214_RS20980 or A214_RS26770 | -
Phosphatidylglycerol synthase (n-C18:1) | CDP-1,2-dioctadec-11-enoylglycerol + Glycerol 3-phosphate => CMP + H+ + Phosphatidylglycerophosphate (dioctadec-11-enoyl, n-C18:1) | cytoplasm | 2.7.8.5 | A214_RS21005 or WP_003090349.1 or A214_RS21240 | -
phosphatidylglycerol phosphate phosphatase (n-C18:1) | H2O + Phosphatidylglycerophosphate (dioctadec-11-enoyl, n-C18:1) => Phosphatidylglycerol (dioctadec-11-enoyl, n-C18:1) + phosphate | cytoplasm | 3.1.3.27 | WP_003093304.1 or A214_RS00285 | -
Phosphatidylserine syntase (n-C18:1) | CDP-1,2-dioctadec-11-enoylglycerol + L-serine => CMP + H+ + phosphatidylserine (dioctadec-11-enoyl, n-C18:1) | cytoplasm | 2.7.8.8 | A214_RS09290 | -
Phosphatidylserine decarboxylase (n-C18:1) | H+ + phosphatidylserine (dioctadec-11-enoyl, n-C18:1) => CO2 + phosphatidylethanolamine (dioctadec-11-enoyl, n-C18:1) | cytoplasm | 4.1.1.65 | A214_RS07930 | -
Lysophospholipase L1 (2-acylglycerophosphotidate, n-C18:1) | 1-octadec-11-enoyl-sn-glycerol 3-phosphate + H2O => Glycerol 3-phosphate + H+ + octadecenoate (n-C18:1) | cytoplasm | 3.1.1.5 | A214_RS25070 or WP_003122122.1 or A214_RS03240 | -
anteisopentadecanoyl-glycerol-3-phosphate O-acyltransferase | fa4coa,Anteiso-C15:0 CoA Anteisopentadecanoyl-CoA + Glycerol 3-phosphate + H+ => 1-anteisopentadecanoyl-sn-glycerol 3-phosphate (12-methyl-tetradecanoyl, anteiso-C15) + CoA | cytoplasm | 2.3.1.15 | A214_RS26880 or WP_003085061.1 or (A214_RS01840 and A214_RS23350) | -
anteisopentadecanoyl-1-acylglycerol-3-phosphate O-acyltransferase | 1-anteisopentadecanoyl-sn-glycerol 3-phosphate (12-methyl-tetradecanoyl, anteiso-C15) + fa4coa,Anteiso-C15:0 CoA Anteisopentadecanoyl-CoA => CoA + H+ + 1,2-dianteisopentadecanoyl-sn-glycerol 3-phosphate (12-methyl-tetradecanoyl, anteiso-C15) | cytoplasm | 2.3.1.51 | A214_RS20985 or WP_003103796.1 or A214_RS11180 or A214_RS02980 or A214_RS04760 or WP_003113327.1 | -
anteisopentadecanoyl-phosphatidate cytidylyltransferase | CTP + H+ + 1,2-dianteisopentadecanoyl-sn-glycerol 3-phosphate (12-methyl-tetradecanoyl, anteiso-C15) => CDP-1,2-dianteisopentadecanoylglycerol (12-methyl-tetradecanoyl, anteiso-C15) + Diphosphate | cytoplasm | 2.7.7.41 | A214_RS26770 or A214_RS20980 or WP_003089962.1 or WP_003092388.1 | -
anteisopentadecanoyl-CDPdiacylglycerolsn-glycerol-3-phosphate 3-phosphatidyltransferase | CDP-1,2-dianteisopentadecanoylglycerol (12-methyl-tetradecanoyl, anteiso-C15) + Glycerol 3-phosphate => CMP + H+ + Phosphatidylglycerophosphate (12-methyl-tetradecanoyl, anteiso-C15) | cytoplasm | 2.7.8.5 | A214_RS21240 or WP_003090349.1 or A214_RS21005 | -
anteisopentadecanoyl-Phosphatidylglycerophosphate phosphohydrolase | H2O + Phosphatidylglycerophosphate (12-methyl-tetradecanoyl, anteiso-C15) => Phosphatidylglycerol (12-methyl-tetradecanoyl, anteiso-C15) + phosphate | cytoplasm | 3.1.3.27 | WP_003093304.1 or A214_RS00285 | -
anteisopentadecanoyl-CDPdiacylglycerol-serine O-phosphatidyltransferase | CDP-1,2-dianteisopentadecanoylglycerol (12-methyl-tetradecanoyl, anteiso-C15) + L-serine => CMP + H+ + Phosphatidylserine (12-methyl-tetradecanoyl, anteiso-C15) | cytoplasm | 2.7.8.8 | A214_RS09290 | -
anteisopentadecanoyl-phosphatidylserine decarboxylase | H+ + Phosphatidylserine (12-methyl-tetradecanoyl, anteiso-C15) => CO2 + Phosphatidylethanolamine (12-methyl-tetradecanoyl, anteiso-C15) | cytoplasm | 4.1.1.65 | A214_RS07930 | -
anteisoheptadecanoyl-glycerol-3-phosphate O-acyltransferase | fa12coa,Anteiso-C17:0 CoA Anteisoheptadecanoyl-CoA + Glycerol 3-phosphate => 1-anteisoheptadecanoyl-sn-glycerol 3-phosphate (14-methyl-hexadecanoyl, anteiso-C17) + CoA | cytoplasm | 2.3.1.15 | A214_RS26880 or WP_003085061.1 or (A214_RS23350 and A214_RS01840) | -
anteisoheptadecanoyl-1-acylglycerol-3-phosphate O-acyltransferase | 1-anteisoheptadecanoyl-sn-glycerol 3-phosphate (14-methyl-hexadecanoyl, anteiso-C17) + fa12coa,Anteiso-C17:0 CoA Anteisoheptadecanoyl-CoA => CoA + 1,2-dianteisoheptadecanoyl-sn-glycerol 3-phosphate (14-methyl-hexadecanoyl, anteiso-C17) | cytoplasm | 2.3.1.51 | WP_003103796.1 or A214_RS20985 or A214_RS02980 or A214_RS11180 or WP_003113327.1 or A214_RS04760 | -
anteisoheptadecanoyl-phosphatidate cytidylyltransferase | CTP + H+ + 1,2-dianteisoheptadecanoyl-sn-glycerol 3-phosphate (14-methyl-hexadecanoyl, anteiso-C17) => CDP-1,2-dianteisoheptadecanoylglycerol (14-methyl-hexadecanoyl, anteiso-C17) + Diphosphate | cytoplasm | 2.7.7.41 | A214_RS26770 or WP_003092388.1 or WP_003089962.1 or A214_RS20980 | -
anteisoheptadecanoyl-CDPdiacylglycerolsn-glycerol-3-phosphate 3-phosphatidyltransferase | CDP-1,2-dianteisoheptadecanoylglycerol (14-methyl-hexadecanoyl, anteiso-C17) + Glycerol 3-phosphate => CMP + H+ + Phosphatidylglycerophosphate (14-methyl-hexadecanoyl, anteiso-C17) | cytoplasm | 2.7.8.5 | WP_003090349.1 or A214_RS21005 or A214_RS21240 | -
anteisoheptadecanoyl-Phosphatidylglycerophosphate phosphohydrolase | H2O + Phosphatidylglycerophosphate (14-methyl-hexadecanoyl, anteiso-C17) => Phosphatidylglycerol (14-methyl-hexadecanoyl, anteiso-C17) + phosphate | cytoplasm | 3.1.3.27 | WP_003093304.1 or A214_RS00285 | -
anteisoheptadecanoyl-CDPdiacylglycerol-serine O-phosphatidyltransferase | CDP-1,2-dianteisoheptadecanoylglycerol (14-methyl-hexadecanoyl, anteiso-C17) + L-serine => CMP + H+ + Phosphatidylserine (14-methyl-hexadecanoyl, anteiso-C17) | cytoplasm | 2.7.8.8 | A214_RS09290 | -
anteisoheptadecanoyl-phosphatidylserine decarboxylase | H+ + Phosphatidylserine (14-methyl-hexadecanoyl, anteiso-C17) => CO2 + Phosphatidylethanolamine (14-methyl-hexadecanoyl, anteiso-C17) | cytoplasm | 4.1.1.65 | A214_RS07930 | -
isotetradecanoyl-glycerol-3-phosphate O-acyltransferase | Glycerol 3-phosphate + H+ + fa1coa,Iso-C14:0 CoA Isotetradecanoyl-CoA => 1-isotetradecanoyl-sn-glycerol 3-phosphate (12-methyl-tridecanoyl, iso-C14) + CoA | cytoplasm | 2.3.1.15 | A214_RS26880 or WP_003085061.1 or (A214_RS01840 and A214_RS23350) | -
isotetradecanoyl-1-acylglycerol-3-phosphate O-acyltransferase | 1-isotetradecanoyl-sn-glycerol 3-phosphate (12-methyl-tridecanoyl, iso-C14) + fa1coa,Iso-C14:0 CoA Isotetradecanoyl-CoA => CoA + H+ + 1,2-diisotetradecanoyl-sn-glycerol 3-phosphate (12-methyl-tridecanoyl, iso-C14) | cytoplasm | 2.3.1.51 | A214_RS04760 or WP_003113327.1 or A214_RS11180 or A214_RS02980 or WP_003103796.1 or A214_RS20985 | -